Unassigned in Salmonella enterica subsp enterica serovar Agona str 03 O 05
Subsystem of AGORA2 Salmonella enterica subsp enterica serovar Agona str 03 O 05, a genome-scale metabolic model of Salmonella enterica subsp enterica serovar Agona str 03 O 05, version 2.01. It holds 6 reactions and 15 genes.

- H+ + Oxaloacetate -> CO2 + Pyruvate in the cytosol. Oxaloacetate Decarboxylase (EC 1.1.1.38, 1.1.1.40, 4.1.1.-, 4.1.1.3), encoded by (SA03_RS14195 or SA03_RS26355 or SA03_RS08715) or SA03_RS11915. KEGG R00219; MetaNetX MNXR102097.
- ATP + H+ + Propionate -> Propinol adenylate + Diphosphate in the cytosol. Propanoate:CoA ligase (AMP-forming) irreversible, encoded by WP_000083877.1 or SA03_RS24895.
- Propinol adenylate + CoA <-> AMP + H+ + Propanoyl-CoA in the cytosol. Propinol Adenylate:Coa Ligase (AMP-Forming) Ec:6.2.1.17 Ec:6.2.1.1, encoded by WP_000083877.1 or SA03_RS24895. MetaNetX MNXR5630.
- ATP + D-glycerate -> 3-Phospho-D-glycerate + ADP + H+ in the cytosol. ATP:(R)-Glycerate 3-Phosphotransferase Ec:2.7.1.31, encoded by (WP_000706369.1 or SA03_RS18735 or WP_000706487.1 or WP_000706331.1 or SA03_RS15925 or SA03_RS07895) or (SA03_RS18460 or SA03_RS09770). MetaNetX MNXR2756.
- Isocitrate + NADP+ <-> oxalatosuccinate(3-) + H+ + NADPH in the cytosol. Isocitrate:NADP+ Oxidoreductase (Decarboxylating) Ec:1.1.1.42, encoded by SA03_RS19795. KEGG R01899; MetaNetX MNXR105340.
- oxalatosuccinate(3-) + H+ -> 2-Oxoglutarate + CO2 in the cytosol. Oxalosuccinate:NADP+ Oxidoreductase (Decarboxylating) Ec:1.1.1.42, encoded by SA03_RS19795. KEGG R00268; MetaNetX MNXR105305.